Staphylococcus aureus subsp. aureus MSSA476 SEED model (ModelSEED/ProjectNotebooks), a genome-scale metabolic model of Staphylococcus aureus subsp. aureus MSSA476: subsystems with one or two reactions

Threonine degradation
1. L-Threonine acetaldehyde-lyase (rxn00541), EC 4.1.2.5
   L-Threonine <-> Glycine + Acetaldehyde  (cytosol)
   Genes: peg.1248
2. Succinyl-CoA:glycine C-succinyl-transferase(decarboxylating) (rxn00274), EC 2.3.1.29
   Acetyl-CoA + Glycine <-> CoA + L-2-Amino-acetoacetate  (cytosol)
   Genes: peg.503

Acetyl-CoA fermentation to Butyrate
1. (S)-3-Hydroxybutanoyl-CoA:NAD+ oxidoreductase (rxn01451), EC 1.1.1.35
   NAD + (S)-3-Hydroxybutyryl-CoA <-> NADH + H+ + Acetoacetyl-CoA  (cytosol)
   Genes: (peg.2218) or (peg.197)

CMP-N-acetylneuraminate Biosynthesis
1. UDP-N-acetyl-D-glucosamine 2-epimerase (rxn00292), EC 5.1.3.14
   H2O + UDP-N-acetylglucosamine <-> UDP + N-Acetyl-D-mannosamine  (cytosol)
   Genes: peg.1991
2. ATP:N-acyl-D-mannosamine 6-phosphotransferase (rxn01951), EC 2.7.1.60
   ATP + N-Acetyl-D-mannosamine <-> ADP + N-Acetylmannosamine 6-phosphate  (cytosol)
   Genes: peg.285

Acetoin, butanediol metabolism
1. (R,R)-Butane-2,3-diol:NAD+ oxidoreductase (rxn02112), EC 1.1.1.4
   NAD + BDOH <-> NADH + H+ + ACTN  (cytosol)
   Genes: peg.92
2. Acetoin:NAD+ oxidoreductase (rxn01685), EC 1.1.1.5
   NAD + ACTN <-> NADH + H+ + DTYL  (cytosol)
   Genes: peg.92

Dihydroxyacetone kinases
1. Phosphoenolpyruvate:glycerone phosphotransferase (rxn00745), EC 2.7.1.121
   Phosphoenolpyruvate + Glycerone <-> Pyruvate + Glycerone-phosphate  (cytosol)
   Genes: peg.612

Maltose and Maltodextrin Utilization
1. Acetyl-CoA:maltose O-acetyltransferase (rxn01133), EC 2.3.1.79
   Acetyl-CoA + Maltose -> CoA + Acetyl-maltose  (cytosol)
   Genes: peg.2421
2. alpha-D-Glucoside glucohydrolase (rxn00022), EC 3.2.1.20
   H2O + Maltose <-> 2 D-Glucose  (cytosol)
   Genes: peg.1433

Methicillin resistance in Staphylococci
1. UDP-N-acetylmuramoyl-L-alanyl-D-glutamate:meso-2,6- (rxn02011), EC 6.3.2.13
   ATP + meso-2,6-Diaminopimelate + UDP-N-acetylmuramoyl-L-alanyl-D-glutamate -> ADP + Phosphate + H+ + UDP-N-acetylmuramoyl-L-alanyl-D-gamma-glutamyl-meso-2-6-diaminopimelate  (cytosol)
   Genes: peg.881

Mannitol Utilization
1. D-Mannitol-1-phosphate:NAD+ 5-oxidoreductase (rxn00546), EC 1.1.1.17
   NAD + D-mannitol-1-phosphate <-> NADH + H+ + D-fructose-6-phosphate  (cytosol)
   Genes: peg.2037

Pyridoxin (Vitamin B6) Biosynthesis
1. D-erythrose 4-phosphate:NAD+ oxidoreductase (rxn01331), EC 1.2.1.72
   H2O + NAD + D-Erythrose4-phosphate <-> NADH + 2 H+ + 4-Phosphoerythronate  (cytosol)
   Genes: peg.732
2. rxn05144
   3 H2O + Phosphate + Pyridoxal phosphate + L-Glutamate + 2 H+ -> L-Glutamine + Glyceraldehyde3-phosphate + D-Ribulose5-phosphate  (cytosol)
   Genes: peg.471

Lysine degradation
1. L-Lysine carboxy-lyase (rxn00322), EC 4.1.1.18
   L-Lysine + H+ -> CO2 + Cadaverine  (cytosol)
   Genes: peg.433

D-Tagatose and Galactitol Utilization
1. Galactitol-1-phosphate:NAD oxidoreductase (rxn03856), EC 1.1.1.251
   NAD + Galactitol 1-phosphate <-> NADH + H+ + D-Tagatose 6-phosphate  (cytosol)
   Genes: peg.214
2. ATP:D-tagatose-6-phosphate 1-phosphotransferase (rxn02314), EC 2.7.1.11
   ATP + D-Tagatose 6-phosphate <-> ADP + D-Tagatose 1,6-biphosphate  (cytosol)
   Genes: (peg.2651) or (peg.659)

Polyamine Metabolism
1. L-Arginine carboxy-lyase (rxn00405), EC 4.1.1.19
   L-Arginine + H+ -> CO2 + Agmatine  (cytosol)
   Genes: peg.433
2. Methylthioadenosine methylthioribohydrolase (rxn01021), EC 3.2.2.9
   H2O + 5-Methylthioadenosine <-> Adenine + 5-Methylthio-D-ribose  (cytosol)
   Genes: peg.1521

Proline Synthesis
1. L-Proline:NAD+ 5-oxidoreductase (rxn00929), EC 1.5.1.2
   NAD + L-Proline <-> NADH + H+ + 1-Pyrroline-5-carboxylate  (cytosol)
   Genes: peg.1429
2. L-Proline:NADP+ 5-oxidoreductase (rxn00931), EC 1.5.1.2
   NADP + L-Proline <-> NADPH + H+ + 1-Pyrroline-5-carboxylate  (cytosol)
   Genes: peg.1429

Fructose utilization
1. ATP:D-fructose-1-phosphate 6-phosphotransferase (rxn01492), EC 2.7.1.56
   ATP + D-fructose-1-phosphate <-> ADP + D-fructose-1,6-bisphosphate  (cytosol)
   Genes: (peg.2069) or (peg.659)

Protein Acetylation and Deacetylation in Bacteria
1. Acetate:CoA ligase (AMP-forming) (rxn00175), EC 6.2.1.1
   ATP + CoA + Acetate + H+ <-> PPi + AMP + Acetyl-CoA  (cytosol)
   Genes: (peg.2473) or (peg.1646)

Teichoic and lipoteichoic acids biosynthesis
1. CTP:sn-glycerol-3-phosphate cytidylyltransferase (rxn00621), EC 2.7.7.39
   CTP + Glycerol-3-phosphate <-> PPi + CDPglycerol  (cytosol)
   Genes: peg.601
2. Undecaprenyl-diphosphate phosphohydrolase (rxn03901), EC 3.6.1.27
   H2O + Bactoprenyl diphosphate -> Phosphate + H+ + Undecaprenylphosphate  (cytosol)
   Genes: peg.643

Pterin biosynthesis
1. NADH:6,7-dihydropteridine oxidoreductase (rxn01313), EC 1.5.1.34
   NADH + H+ + Dihydrobiopterin <-> NAD + Tetrahydrobiopterin  (cytosol)
   Genes: peg.2388
2. NADPH:6,7-dihydropteridine oxidoreductase (rxn01314), EC 1.5.1.34
   NADPH + H+ + Dihydrobiopterin <-> NADP + Tetrahydrobiopterin  (cytosol)
   Genes: peg.2388

Methylcitrate cycle
1. Propanoate:CoA ligase (AMP-forming) (rxn00986), EC 6.2.1.1
   PPi + Propinol adenylate -> ATP + H+ + Propionate  (cytosol)
   Genes: (peg.2473) or (peg.1646)
2. Propinol adenylate:CoA ligase (AMP-forming) (rxn00675), EC 6.2.1.1
   CoA + Propinol adenylate -> AMP + Propionyl-CoA  (cytosol)
   Genes: (peg.2473) or (peg.1646)

Beta-Glucoside Metabolism
1. Arbutin 6-phosphate glucohydrolase (rxn03481), EC 3.2.1.86
   H2O + Arbutin-6P <-> Quinol + beta-D-Glucose 6-phosphate  (cytosol)
   Genes: peg.234
2. Salicin 6-phosphate glucohydrolase (rxn03482), EC 3.2.1.86
   H2O + Salicin-6P <-> beta-D-Glucose 6-phosphate + Saligenin  (cytosol)
   Genes: peg.234

Glycine cleavage system
1. glycine:lipoylprotein oxidoreductase (decarboxylating and (rxn06377), EC 1.4.4.2
   Glycine + H+ + Lipoylprotein -> CO2 + S-Aminomethyldihydrolipoylprotein  (cytosol)
   Genes: peg.1459
2. S-aminomethyldihydrolipoylprotein:(6S)-tetrahydrofolate (rxn06600), EC 2.1.2.10
   Tetrahydrofolate + S-Aminomethyldihydrolipoylprotein -> NH3 + 5-10-Methylenetetrahydrofolate + Dihydrolipolprotein  (cytosol)
   Genes: (peg.293 and peg.1461) or (peg.767 and peg.1461)

Protection from Reactive Oxygen Species
1. Superoxide:superoxide oxidoreductase (rxn00206), EC 1.15.1.1
   2 O2- -> O2 + H2O2  (cytosol)
   Genes: (peg.1477) or (peg.99)
2. hydrogen-peroxide:hydrogen-peroxide oxidoreductase (rxn00006), EC 1.11.1.6
   2 H2O2 -> 2 H2O + O2  (cytosol)
   Genes: peg.1266

Methylglyoxal Metabolism
1. (S)-lactaldehyde:NAD+ oxidoreductase (rxn01053), EC 1.2.1.22
   H2O + NAD + L-Lactaldehyde <-> NADH + 2 H+ + L-Lactate  (cytosol)
   Genes: peg.131
2. S-(2-Hydroxyacyl)glutathione hydrolase (rxn01274), EC 3.1.2.6
   H2O + (R)-S-Lactoylglutathione -> GSH + H+ + D-Lactate  (cytosol)
   Genes: peg.1469

Chitin and N-acetylglucosamine utilization
1. N-Acetyl-D-glucosamine-6-phosphate amidohydrolase (rxn01484), EC 3.5.1.25
   H2O + N-Acetyl-D-glucosamine 6-phosphate <-> Acetate + D-Glucosamine phosphate  (cytosol)
   Genes: peg.661

Threonine anaerobic catabolism gene cluster
1. Acetyl-CoA:formate C-acetyltransferase (rxn04794), EC 2.3.1.54
   CoA + 2-Oxobutyrate <-> Formate + Propionyl-CoA  (cytosol)
   Genes: peg.190
2. ATP:acetate phosphotransferase (rxn00985), EC 2.7.2.1
   ATP + H+ + Propionate <-> ADP + Propionyl phosphate  (cytosol)
   Genes: peg.1624

Hexitol degradation
1. ATP:D-fructose-6-phosphate 1-phosphotransferase (rxn00545), EC 2.7.1.11
   ATP + D-fructose-6-phosphate <-> ADP + D-fructose-1,6-bisphosphate  (cytosol)
   Genes: peg.2651

Calvin-Benson cycle
1. Sedoheptulose 1,7-bisphosphate D-glyceraldehyde-3-phosphate-lyase (rxn01334), EC 4.1.2.13
   Sedoheptulose 1,7-bisphosphate <-> Glycerone-phosphate + D-Erythrose4-phosphate  (cytosol)
   Genes: peg.2005

Murein hydrolase regulation and cell death
1. 2-Acetolactate carboxy-lyase (rxn02113), EC 4.1.1.5
   H+ + ALCTT -> CO2 + ACTN  (cytosol)
   Genes: (peg.2465) or (peg.2081)

Glu-tRNA(Gln) transamidation
1. L-Glutamate:tRNA(Glu) ligase (AMP-forming) (rxn06937), EC 6.1.1.17
   ATP + L-Glutamate + H+ + tRNA-Glu -> PPi + AMP + L-Glutamyl-tRNA-Glu  (cytosol)
   Genes: peg.480

Choline and Betaine Uptake and Betaine Biosynthesis
1. p-Cumic alcohol:NADP+ oxidoreductase (rxn01868), EC 1.2.1.8
   H2O + NADP + Betaine aldehyde <-> NADPH + 2 H+ + BET  (cytosol)
   Genes: peg.2477
2. p-cumic alcohol:NAD+ oxidoreductase (rxn01867), EC 1.2.1.8
   H2O + NAD + Betaine aldehyde <-> NADH + 2 H+ + BET  (cytosol)
   Genes: peg.2477

Phenylalanine synthesis
1. Chorismate pyruvatemutase (rxn01256), EC 5.4.99.5
   Chorismate -> Prephenate  (cytosol)
   Genes: peg.1564
2. Prephenate hydro-lyase (decarboxylating) (rxn01000), EC 4.2.1.51
   H+ + Prephenate -> H2O + CO2 + Phenylpyruvate  (cytosol)
   Genes: peg.1823

D-ribose utilization
1. ATP:D-ribose 5-phosphotransferase (rxn00772), EC 2.7.1.15
   ATP + D-Ribose <-> ADP + ribose-5-phosphate  (cytosol)
   Genes: peg.236
2. D-Ribose-5-phosphate ketol-isomerase (rxn00777), EC 5.3.1.6
   ribose-5-phosphate <-> D-Ribulose5-phosphate  (cytosol)
   Genes: peg.2205

Isoprenoid Biosynthesis
1. Dimethylallyl-diphosphate:isopentenyl-diphosphate (rxn01213), EC 2.5.1.1
   Isopentenyldiphosphate + DMAPP -> PPi + Geranyldiphosphate  (cytosol)
   Genes: peg.1446
2. Geranyl-diphosphate:isopentenyl-diphosphate geranyltrans-transferase (rxn01466), EC 2.5.1.1
   Isopentenyldiphosphate + Geranyldiphosphate -> PPi + Farnesyldiphosphate  (cytosol)
   Genes: peg.1446

Fermentations: Lactate
1. (R)-Lactate:NAD+ oxidoreductase (rxn00500), EC 1.1.1.28
   NAD + D-Lactate <-> NADH + Pyruvate + H+  (cytosol)
   Genes: peg.2389
2. (S)-Lactate:NAD+ oxidoreductase (rxn00499), EC 1.1.1.27
   NAD + L-Lactate <-> NADH + Pyruvate + H+  (cytosol)
   Genes: (peg.206) or (peg.2466)

Mannose Metabolism
1. D-Mannose-6-phosphate ketol-isomerase (rxn00559), EC 5.3.1.8
   D-mannose-6-phosphate <-> D-fructose-6-phosphate  (cytosol)
   Genes: (peg.2508) or (peg.2023)
2. D-Mannose 6-phosphate 1,6-phosphomutase (rxn01329), EC 5.4.2.8
   D-mannose-6-phosphate <-> D-Mannose1-phosphate  (cytosol)
   Genes: peg.2357

Inorganic Sulfur Assimilation
1. hydrogen-sulfide:NADP+ oxidoreductase (rxn00623), EC 1.8.1.2
   3 NADPH + 4 H+ + Sulfite -> 3 H2O + 3 NADP + H2S  (cytosol)
   Genes: peg.2485

N-linked Glycosylation in Bacteria
1. UDPglucose 4-epimerase (rxn00214), EC 5.1.3.2
   UDP-glucose <-> UDP-galactose  (cytosol)
   Genes: peg.94

D-gluconate and ketogluconates metabolism
1. ATP:D-Gluconate 6-phosphotransferase (rxn01275), EC 2.7.1.12
   ATP + GLCN <-> ADP + 6-Phospho-D-gluconate  (cytosol)
   Genes: peg.2370

One-carbon metabolism by tetrahydropterines
1. 5-Formyltetrahydrofolate cyclo-ligase (ADP-forming) (rxn01653), EC 6.3.3.2
   ATP + 5-Formyltetrahydrofolate -> ADP + Phosphate + 5-10-Methenyltetrahydrofolate  (cytosol)
   Genes: peg.1474

Ubiquinone Biosynthesis
1. rxn03397, EC 2.1.1.-
   S-Adenosyl-L-methionine + 2-Octaprenyl-6-methoxy-1,4-benzoquinone -> S-Adenosyl-homocysteine + H+ + 2-Octaprenyl-3-methyl-6-methoxy-1,4-benzoquinone  (cytosol)
   Genes: (peg.235) or (peg.1398)

Trehalose Uptake and Utilization
1. alpha,alpha-Trehalose-6-phosphate phosphoglucohydrolase (rxn00606), EC 3.2.1.93
   H2O + Trehalose 6-phosphate <-> D-Glucose + D-glucose-6-phosphate  (cytosol)
   Genes: peg.426

Siderophore enterobactin biosynthesis and ferric enterbactin transport
1. Isochorismate pyruvate-hydrolase (rxn02177), EC 3.3.2.1
   H2O + Isochorismate -> Pyruvate + 2,3-Dihydro-2,3-dihydroxybenzoate_C7H7O4  (cytosol)
   Genes: peg.2511

Serine-glyoxylate cycle
1. 5,10-Methenyltetrahydrofolate 5-hydrolase(decyclizing) (rxn01211), EC 3.5.4.9
   H2O + 5-10-Methenyltetrahydrofolate <-> H+ + 10-Formyltetrahydrofolate  (cytosol)
   Genes: peg.990

Propanediol utilization
1. acetyl-CoA:phosphate acetyltransferase (rxn00670), EC 2.3.1.8
   Phosphate + H+ + Propionyl-CoA <-> CoA + Propionyl phosphate  (cytosol)
   Genes: peg.542

Succinate dehydrogenase
1. Succinate:(acceptor) oxidoreductase (rxn00288), EC 1.3.99.1
   FAD + Succinate <-> Fumarate + FADH2  (cytosol)
   Genes: peg.1073 and peg.1074 and peg.1075 and peg.1073 and peg.1073 and peg.1074

Coenzyme B12 biosynthesis
1. S-Adenosyl-L-methionine:uroporphyrin-III C-methyltransferase (rxn02774), EC 1.3.1.76
   NAD + Precorrin 2 <-> NADH + H+ + Sirohydrochlorin  (cytosol)
   Genes: peg.2484

Chorismate Synthesis
1. Prephenate:NAD+ oxidoreductase(decarboxylating) (rxn01268), EC 1.3.1.12
   NAD + Prephenate -> NADH + CO2 + p-hydroxyphenylpyruvate  (cytosol)
   Genes: peg.1296

Aromatic amino acid degradation
1. rxn01203, EC 4.1.2.-
   2,4-Dihydroxyhept-2-enedioate -> Pyruvate + 4-Oxobutanoate  (cytosol)
   Genes: peg.87

Urea decomposition
1. Urea amidohydrolase (rxn00101), EC 3.5.1.5
   H2O + 2 H+ + Urea -> CO2 + 2 NH3  (cytosol)
   Genes: peg.2156 and peg.2157 and peg.2156 and peg.2156 and peg.2157 and peg.2158